One subsystem of AGORA2 Staphylococcus epidermidis VCU037, a genome-scale metabolic model of Staphylococcus epidermidis VCU037, version 2.01: 12 reactions and 11 genes.

reaction | equation | compartment | EC | gene rule | PMID
NAD Kinase | ATP + NAD+ => ADP + H+ + NADP+ | cytosol | 2.7.1.23 | SEVCU037_RS01100 | -
NAD kinase (dTTP) | dTTP + NAD+ => dTDP + H+ + NADP+ | cytosol | 2.7.1.23 | SEVCU037_RS01100 | -
nicotinamide-nucleotide adenylyltransferase | ATP + H+ + NMN => NAD+ + Diphosphate | cytosol | 2.7.7.1, 2.7.7.18 | SEVCU037_RS08415 | -
NMN phosphatase | ADP + H+ + NMN => ATP + N-Ribosylnicotinamide | cytosol | 3.1.3.2 | SEVCU037_RS02650 | -
Purine-Nucleoside Phosphorylase | phosphate + N-Ribosylnicotinamide <=> H+ + Nicotinamide + alpha-D-Ribose 1-phosphate | cytosol | 2.4.2.-, 2.4.2.1 | SEVCU037_RS00420 or WP_002440540.1 | -
nicotinamidase | H2O + Nicotinamide => Nicotinate + Ammonium | cytosol | 3.5.1.19 | SEVCU037_RS10265 | -
NAPRTase | H+ + Nicotinate + 5-Phospho-alpha-D-ribose 1-diphosphate => Nicotinate D-ribonucleotide + Diphosphate | cytosol | 2.4.2.11 | EQW00_RS04735 or SEVCU037_RS10285 | -
Nicotinate-Nucleotide Adenylyltransferase | ATP + H+ + Nicotinate D-ribonucleotide => Deamino-NAD+ + Diphosphate | cytosol | 2.7.7.1, 2.7.7.18 | 904319.3.580_4.peg | -
NAD synthase (nh3) | ATP + Deamino-NAD+ + Ammonium => AMP + H+ + NAD+ + Diphosphate | cytosol | 6.3.1.5, 6.3.5.1 | 904319.3.194.peg | -
NAD Synthase (Glutamine-Hydrolysing) | ATP + Deamino-NAD+ + L-glutamine + H2O => AMP + L-glutamate + H+ + NAD+ + Diphosphate | cytosol | 6.3.5.1 | purS | -
Nicotinate-nucleotide dimethylbenzimidazole phosphoribosyltransferase | 5,6-Dimethylbenzimidazole + Nicotinate D-ribonucleotide => N1-(5-Phospho-alpha-D-ribosyl)-5,6-dimethylbenzimidazole + H+ + Nicotinate | cytosol | 2.4.2.21 | - | -
nucleotide phosphatase | H+ + Nicotinate + alpha-D-Ribose 1-phosphate <=> Nicotinate D-ribonucleoside + phosphate | cytosol | 2.4.2.1 | SEVCU037_RS00420 or WP_002440540.1 | -

Subsystem: NAD metabolism